Sphingolipid metabolism in Lactobacillus crispatus
Subsystem of Lactobacillus crispatus strain UMNLC7 (Tjmoutinho/Lactobacillus), a genome-scale metabolic model of Lactobacillus crispatus. It holds 4 reactions and 5 genes.
The model file names no subsystems; reactions are grouped by the subsystem or pathway that their identifiers have in BiGG, VMH, KEGG or MetaCyc, so a group may be only a fragment of its pathway.

1. beta-D-Galactosyl-1,4-beta-D-glucosylceramide galactohydrolase (rxn11567_c), EC 3.2.1.23
   H2O + LacCer <=> Galactose + Glucocerebroside  (cytosol)
   Genes: 47770__SBML_DOTJSBML_DOT__peg_._1507 or 47770__SBML_DOTJSBML_DOT__peg_._314

2. beta-D-Galactosyl-1,4-beta-D-glucosylceramide galactohydrolase (rxn02409_c), EC 3.2.1.23
   H2O + LacCer <=> beta D-Galactose + Glucocerebroside  (cytosol)
   Genes: 47770__SBML_DOTJSBML_DOT__peg_._1507 or 47770__SBML_DOTJSBML_DOT__peg_._314

3. Sphingomyelin cholinephosphohydrolase (rxn01844_c), EC 3.1.4.12
   H2O + Sphingomyelin <=> H+ + Ceramide + Phosphocholine  (cytosol)
   Genes: 47770__SBML_DOTJSBML_DOT__peg_._1246

4. Acylneuraminyl hydrolase (rxn02821_c), EC 3.2.1.18
   Neu5Ac + Cerebroside <=> H2O + GM4  (cytosol)
   Genes: 47770__SBML_DOTJSBML_DOT__peg_._1995 or 47770__SBML_DOTJSBML_DOT__peg_._935

Genes: 47770__SBML_DOTJSBML_DOT__peg_._1507, 47770__SBML_DOTJSBML_DOT__peg_._314, 47770__SBML_DOTJSBML_DOT__peg_._1246, 47770__SBML_DOTJSBML_DOT__peg_._1995, 47770__SBML_DOTJSBML_DOT__peg_._935